iEZ481_PCA_Gluc (JuBiotech/Supplement_to_Heinzel_et_al._MaxEnt_2024): Cofactor and Prosthetic Group Biosynthesis
Organism: an organism or community that the file does not name
54 reactions and 54 genes.

- atp + nad <-> adp + nadp in the cytoplasm. ppnK, encoded by ppnK.
- h2o + ncam <-> h + nh3 + nac in the cytoplasm. r3_5_1_19, encoded by r3_5_1_19.
- atp + h2o + prpp + nac -> h + adp + pi + ppi + nicrnt in the cytoplasm. r2_4_2_11, encoded by r2_4_2_11.
- atp + nicrnt -> ppi + dnad in the cytoplasm. r2_7_7_18, encoded by r2_7_7_18.
- atp + nh3 + dnad -> nad + amp + ppi in the cytoplasm. nadE, encoded by nadE.
- atp + h2o + gln-L + dnad -> nad + amp + glu-L + ppi in the cytoplasm. r6_3_5_1, encoded by r6_3_5_1.
- gln-L + chor <-> glu-L + 4adcho in the cytoplasm. r6_3_5_8, encoded by r6_3_5_8.
- 4adcho <-> pyr + 4abz in the cytoplasm. r4_1_3_58, encoded by r4_1_3_58.
- 4abz + 6hmhptpp -> h + ppi + dhpt in the cytoplasm. sulI, encoded by sulI.
- atp + glu-L + dhpt -> adp + pi + dhf in the cytoplasm. folC, encoded by folC.
- h + nadph + dhf <-> nadp + thf in the cytoplasm. folA, encoded by folA.
- atp + glu-L + trnaglu -> amp + ppi + glutrna in the cytoplasm. NCgl0233_NCgl1244, encoded by NCgl0233_NCgl1244.
- h + nadph + glutrna -> nadp + trnaglu + glu1sa in the cytoplasm. hemA, encoded by hemA.
- glu1sa -> 5aop in the cytoplasm. hemL, encoded by hemL.
- 2 5aop <-> h + 2 h2o + ppbng in the cytoplasm. hemB, encoded by hemB.
- h2o + 4 ppbng -> 4 nh3 + hmbil in the cytoplasm. hemC, encoded by hemC.
- hmbil -> h2o + uppg3 in the cytoplasm. hemD, encoded by hemD.
- 4 h + uppg3 -> 4 co2 + cpppg3 in the cytoplasm. hemE, encoded by hemE.
- 2 h + o2 + cpppg3 -> 2 h2o + 2 co2 + pppg9 in the cytoplasm. hemN, encoded by hemN.
- 1.5 o2 + pppg9 -> 3 h2o + ppp9 in the cytoplasm. hemG, encoded by hemG.
- ppp9 + fe2 -> 2 h + pheme in the cytoplasm. hemH, encoded by hemH.
- h2o + pheme + frdp -> ppi + hemeO in the cytoplasm. ctaB, encoded by ctaB.
- h2o + mlthf + 3mob -> thf + 2dhp in the cytoplasm. panB, encoded by panB.
- h + nadph + 2dhp -> nadp + pant-R in the cytoplasm. panE, encoded by panE.
- atp + pant-R + ala-B -> amp + ppi + pnto-R in the cytoplasm. panC, encoded by panC.
- atp + pnto-R -> adp + 4ppan in the cytoplasm. coaA, encoded by coaA.
- ctp + cys-L + 4ppan <-> cmp + ppi + 4ppcys in the cytoplasm. Phosphopantothenate-cysteine ligase (EC 6.3.2.5), encoded by PPNCL2.
- 4ppcys <-> co2 + pan4p in the cytoplasm. Phosphopantothenoylcysteine decarboxylase (EC 4.1.1.36), encoded by PPCDC.
- atp + pan4p -> ppi + dpcoa in the cytoplasm. coaD, encoded by coaD.
- atp + dpcoa -> adp + coa in the cytoplasm. coaE, encoded by coaE.
- asp-L -> co2 + ala-B in the cytoplasm. panD, encoded by panD.
- 3 h2o + gtp -> for + ppi + 25drapp in the cytoplasm. ribA, encoded by ribA.
- h2o + 25drapp <-> nh3 + 5apru in the cytoplasm. ribG, encoded by ribG.
- h + nadph + 5apru -> nadp + 5aprbu in the cytoplasm. NCgl1535, encoded by NCgl1535.
- h2o + 5aprbu <-> 3 h + pi + 4r5au in the cytoplasm. ribH, encoded by ribH.
- db4p + 4r5au <-> 7 h + pi + o2 + dmlz in the cytoplasm. rib_2, encoded by rib_2.
- 2 dmlz -> 4r5au + ribflv in the cytoplasm. rib_3, encoded by rib_3.
- atp + ribflv -> adp + fmn in the cytoplasm. ribF, encoded by ribF.
- atp + fmn <-> ppi + fad in the cytoplasm. rib_4, encoded by rib_4.
- ru5p-D <-> for + db4p in the cytoplasm. rib_1, encoded by rib_1.
- h2o + gtp -> for + ahdt in the cytoplasm. folE, encoded by folE.
- h2o + ahdt <-> ppi + dhpmp in the cytoplasm. phoB, encoded by phoB.
- h2o + dhpmp <-> 3 h + pi + dhnpt in the cytoplasm. folX, encoded by folX.
- atp + dhnpt -> amp + 6hmhpt in the cytoplasm. folK, encoded by folK.
- chor -> ichor in the cytoplasm. menF, encoded by menF.
- akg + ichor -> pyr + co2 + 2shchc in the cytoplasm. menD, encoded by menD.
- 2shchc -> h2o + sucbz in the cytoplasm. menC, encoded by menC.
- atp + coa + sucbz -> amp + ppi + sbzcoa in the cytoplasm. menE, encoded by menE.
- sbzcoa -> coa + dhna in the cytoplasm. menB, encoded by menB.
- dhna -> h + co2 + 2dmmq8 in the cytoplasm. menA, encoded by menA.
- amet + 2dmmq8 -> h + q8 + ahcys in the cytoplasm. menG, encoded by menG.
- coa -> h + ACP + pap in the cytoplasm. acpS, encoded by acpS.
- atp + co2 + dann <-> 3 h + adp + pi + dtbt in the cytoplasm. bioD, encoded by bioD.
- so3 + dtbt <-> btn in the cytoplasm. bioB, encoded by bioB.

Genes: ppnK, coaA, PPNCL2, PPCDC, coaE, coaD, nadE, r6_3_5_1, r2_7_7_18, r3_5_1_19, r2_4_2_11, panB, panE, panD, panC, ribA, ribG, NCgl1535, rib_1, ribH, rib_2, rib_3, rib_4, ribF, folE, phoB, folX, folK, folA, r6_3_5_8, r4_1_3_58, sulI, NCgl0233_NCgl1244, hemA, hemL, hemB, hemC, hemD, hemE, hemN, hemG, hemH, ctaB, menF, menD, menC, menE, menB, menA, menG, acpS, folC, bioD, bioB